One subsystem of SRR22360819_bin.20 (ParkinsonLab/Chicken_microbiome), a genome-scale metabolic model of an organism or community that the file does not name: 6 reactions and 1 gene.

- H2O + Cystathionine -> NH3 + 2-Oxobutyrate + L-Cysteine in the cytosol. L-cystathionine cysteine-lyase (deaminating; 2-oxobutanoate-forming) (EC 4.4.1.1, 4.2.1.15), encoded by k141_90774_61_1311.
- H2O + L-Cysteine -> H+ + NH3 + Pyruvate + H2S in the cytosol. L-Cysteine hydrogen-sulfide-lyase (deaminating; pyruvate-forming) (EC 4.4.1.1, 4.2.1.15), encoded by k141_90774_61_1311.
- H2O + L-Cystine <-> NH3 + Pyruvate + Thiocysteine in the cytosol. L-Cystine L-Cysteine-lyase (deaminating) (EC 4.4.1.1, 4.2.1.15), encoded by k141_90774_61_1311.
- H2O + Selenomethionine <-> NH3 + 2-Oxobutyrate + Methaneselenol in the cytosol. Selenomethionine methanethiol-lyase (deaminating) (EC 4.4.1.11), encoded by k141_90774_61_1311.
- H2O + Selenocystathionine <-> NH3 + 2-Oxobutyrate + Selenocysteine in the cytosol. Selenocystathionine Lysteine-lyase (deaminating) (EC 4.4.1.1, 4.2.1.15), encoded by k141_90774_61_1311.
- H2O + 2-Aminobut-2-enoate -> NH3 + 2-Oxobutyrate in the cytosol. 2-Aminobut-2-enoate aminohydrolase (spontaneous) (EC 4.4.1.11), encoded by k141_90774_61_1311.

Subsystem: L-cysteine biosynthesis III (from L-homocysteine)